Exchange and demand reactions in Rhodotorula toruloides NP11
Subsystem of Rhodosporidium toruloides-GEM_v1.3.0 (SysBioChalmers/MESBcourse), a genome-scale metabolic model of Rhodotorula toruloides NP11. It holds 149 reactions.

Boundary reactions, extracellular, leaves the system: (1->3)-beta-D-glucan; (R)-carnitine; (R)-lactate; (R)-pantothenate; (R,R)-2,3-butanediol; (S)-3-methyl-2-oxopentanoate; (S)-lactate; (S)-malate; 1-(sn-glycero-3-phospho)-1D-myo-inositol; 2'-deoxyadenosine; 2'-deoxyinosine; 2-isopropylmalate; 2-methylbutanal; 2-methylbutanol; 2-oxoglutarate; 2-phenylethanol; 3-methylbutanal; 4-aminobenzoate; 5-aminolevulinate; 5-formyltetrahydrofolic acid; 7,8-diaminononanoate; 8-amino-7-oxononanoate; 9H-xanthine; acetaldehyde; adenine; adenosine 3',5'-bismonophosphate; adenosine; allantoate; allantoin; trehalose; alpha-D-glucosamine 6-phosphate; biotin; carbon dioxide; cytidine; cytosine; D-arabinose; D-fructose; D-galacturonate; D-glucitol; D-mannose; D-ribose; decanoate; dTTP; episterol; ergosterol; ethanol; ethanolamine; fecosterol; FMN; formate; fumarate; gamma-aminobutyrate; glutathione disulfide; glutathione; L-glycine; glycolaldehyde; glyoxylate; guanine; guanosine; hypoxanthine; indol-3-ylacetaldehyde; inosine; isoamyl acetate; isoamylol; isobutanol; isobutyl acetate; isobutyraldehyde; L-alanine; L-arabinitol; L-arabinose; L-arginine; L-asparagine; L-aspartate; L-cysteine; L-glucitol; L-glutamate; L-glutamine; L-histidine; L-homoserine; L-isoleucine; L-leucine; L-lysine; L-methionine; L-phenylalanine; L-proline; L-serine; L-sorbose; L-threonine; L-tryptophan; L-tyrosine; L-valine; lanosterol; maltose; myo-inositol; nicotinate; NMN; ornithine; oxaloacetate; palmitate; palmitoleate; pectin; phenylacetaldehyde; putrescine; pyridoxine; pyruvate; riboflavin; S-adenosyl-L-methionine; S-methyl-L-methionine; sn-glycero-3-phosphocholine; spermidine; spermine; stearate; succinate; sucrose; sulphite; taurine; TDP; thiamine; TMP; tryptophol; uracil; uridine; zymosterol; 14-demethyllanosterol; butyrate; hexanoate; oleate; raffinose; melibiose.
Boundary reactions, extracellular, closed by default: acetate; ammonium; citrate; D-xylose; xylitol; D-arabinitol.
Boundary reactions, extracellular, enters the system: D-glucose; oxygen; urea.
Boundary reactions, extracellular, both ways: H+; iron(2+); phosphate; potassium; sodium; sulphate; H2O.
Boundary reactions, cytoplasm, leaves the system: biomass.
Boundary reactions, cytoplasm, closed by default: lipid backbone; lipid chain.
Boundary reactions, cytoplasm, enters the system: prot_pool.